Transport, Outer Membrane Porin in an organism or community that the file does not name
Subsystem of R_bromii (behzadk/ParaGEM), a genome-scale metabolic model of an organism or community that the file does not name. It holds 32 reactions and 1 gene.
The model file names no subsystems; reactions are grouped by the subsystem or pathway that their identifiers have in BiGG, VMH, KEGG or MetaCyc, so a group may be only a fragment of its pathway.

1. LalaDgluMdap (tripeptide) transport via diffusion (extracellular to periplasm) (3PEPTtex)
   L-alanine-D-glutamate-meso-2,6-diaminoheptanedioate [extracellular space] ⇌ L-alanine-D-glutamate-meso-2,6-diaminoheptanedioate [periplasm]

2. LalaDgluMdapDala (pentapeptide) transport via diffusion (extracellular to periplasm) (4PEPTtex)
   L-alanine-D-glutamate-meso-2,6-diaminoheptanedioate-D-alanine [extracellular space] ⇌ L-alanine-D-glutamate-meso-2,6-diaminoheptanedioate-D-alanine [periplasm]

3. Adenine transport via diffusion (extracellular to periplasm) (ADEtex)
   Adenine [extracellular space] ⇌ Adenine [periplasm]

4. GlcNAc-anhMurNAc transport via diffusion (extracellular to periplasm) (ANHGMtex)
   N-Acetyl-D-glucosamine(anhydrous)N-Acetylmuramic acid [extracellular space] ⇌ N-Acetyl-D-glucosamine(anhydrous)N-Acetylmuramic acid [periplasm]

5. L-aspartate transport via diffusion (extracellular to periplasm) (ASPtex)
   L-Aspartate [extracellular space] ⇌ L-Aspartate [periplasm]

6. Cadmium (Cd+2) transport via diffusion (extracellular to periplasm) (CD2tex)
   Cadmium [extracellular space] ⇌ Cadmium [periplasm]

7. Chloride (Cl-1) transport via diffusion (extracellular to periplasm) (CLtex)
   Chloride [extracellular space] ⇌ Chloride [periplasm]

8. CO2 transport via diffusion (extracellular to periplasm) (CO2tex)
   CO2 [extracellular space] ⇌ CO2 [periplasm]

9. Copper (Cu+2) transport via diffusion (extracellular to periplasm) (CU2tex)
   Cu2+ [extracellular space] ⇌ Cu2+ [periplasm]

10. L-cysteine transport via diffusion (extracellular to periplasm) (CYStex)
   L-Cysteine [extracellular space] ⇌ L-Cysteine [periplasm]

11. D-Alanine transport via diffusion (extracellular to periplasm) (DALAtex)
   D-Alanine [extracellular space] ⇌ D-Alanine [periplasm]

12. D-arabinose transport via diffusion (extracellular to periplasm) (DARBtex)
   D Arabinose [extracellular space] ⇌ D Arabinose [periplasm]
   Genes: ATCC27255_01805

13. L-glutamate transport via diffusion (extracellular to periplasm) (GLUtex)
   L-Glutamate [extracellular space] ⇌ L-Glutamate [periplasm]

14. Glycerol transport via diffusion (extracellular to periplasm) (GLYCtex)
   Glycerol [extracellular space] ⇌ Glycerol [periplasm]

15. H2O transport via diffusion (extracellular to periplasm) (H2Otex)
   H2O [extracellular space] ⇌ H2O [periplasm]
   Genes: none (spontaneous)

16. H2s transport via diffusion (extracellular to periplasm) (H2Stex)
   Hydrogen sulfide [extracellular space] ⇌ Hydrogen sulfide [periplasm]

17. Hydrogen transport via diffusion (extracellular to periplasm) (H2tex)
   H2 [extracellular space] ⇌ H2 [periplasm]

18. Potassium transport via diffusion (extracellular to periplasm) (Ktex)
   Potassium [extracellular space] ⇌ Potassium [periplasm]

19. Melibiose transport via diffusion (extracellular to periplasm) (MELIBtex)
   Melibiose [extracellular space] ⇌ Melibiose [periplasm]

20. Manganese (Mn+2) transport via diffusion (extracellular to periplasm) (MNtex)
   Mn2+ [extracellular space] ⇌ Mn2+ [periplasm]

21. Molybdate transport via diffusion (extracellular to periplasm) (MOBDtex)
   Molybdate [extracellular space] ⇌ Molybdate [periplasm]

22. Nitrious oxide transport via diffusion (extracellular to periplasm) (N2Otex)
   Nitrous oxide [extracellular space] ⇌ Nitrous oxide [periplasm]

23. Sodium transport via diffusion (extracellular to periplasm) (NAtex)
   Sodium [extracellular space] ⇌ Sodium [periplasm]

24. Ammonia transport via diffusion (extracellular to periplasm) (NH4tex)
   Ammonium [extracellular space] ⇌ Ammonium [periplasm]
   Genes: none (spontaneous)

25. Pantothenate transport via diffusion (extracellular to periplasm) (PNTOtex)
   (R)-Pantothenate [extracellular space] ⇌ (R)-Pantothenate [periplasm]

26. Propionate transport via diffusion (PPAtex)
   Propionate (n-C3:0) [extracellular space] ⇌ Propionate (n-C3:0) [periplasm]

27. L-proline transport via diffusion (extracellular to periplasm) (PROtex)
   L-Proline [extracellular space] ⇌ L-Proline [periplasm]

28. Pyridoxal transport via diffusion (extracellular) (PYDXtex)
   Pyridoxal [extracellular space] ⇌ Pyridoxal [periplasm]

29. Sulfite transport via diffusion (extracellular to periplasm) (SO3tex)
   Sulfite [extracellular space] ⇌ Sulfite [periplasm]

30. Sulfate transport via diffusion (extracellular to periplasm) (SO4tex)
   Sulfate [extracellular space] ⇌ Sulfate [periplasm]

31. Thiosulfate transport via diffusion (extracellular to periplasm) (TSULtex)
   Thiosulfate [extracellular space] ⇌ Thiosulfate [periplasm]

32. Zinc (Zn+2) transport via diffusion (extracellular to periplasm) (Zn2tex)
   Zinc [extracellular space] ⇌ Zinc [periplasm]